EL (cumbof/muODE): (aminomethyl)phosphonate degradation
Organism: an organism or community that the file does not name
4 reactions and 1 gene.

- PRPP + Adenine -> H+ + AMP + PPi in the cytosol. AMP:diphosphate phospho-D-ribosyltransferase (EC 2.4.2.8), encoded by CP001726_1_2892. KEGG R00190; MetaNetX MNXR95482.
- PRPP + Guanine -> H+ + PPi + GMP in the cytosol. GMP:diphosphate 5-phospho-alpha-D-ribosyltransferase (EC 2.4.2.22), encoded by CP001726_1_2892. KEGG R01229; MetaNetX MNXR100409.
- PRPP + 5-Amino-4-imidazolecarboxyamide -> H+ + PPi + AICAR in the cytosol. 1-(5'-Phosphoribosyl)-5-amino-4-imidazolecarboxamide:pyrophosphate phosphoribosyltransferase (EC 2.4.2.7), no gene assigned. KEGG R04378; MetaNetX MNXR95483.
- H+ + PPi + AICAR <-> PRPP + C04051 in the cytosol. adenine phosphoribosyltransferase (EC 2.4.2.7), no gene assigned. KEGG R04378; MetaNetX MNXR95483.